Glycolysis/gluconeogenesis in Latilactobacillus sakei
Subsystem of Latilactobacillus_sakei_ELA214391_testmultiplegenomes (TheMEMOLab/SalmonMicrobialGenomeAtlas_SMGA), a genome-scale metabolic model of Latilactobacillus sakei. It holds 32 reactions and 34 genes.

- H2O + Salicin 6-phosphate => 2-(Hydroxymethyl)phenol + D-Glucose 6-phosphate in the cytosol. 6-phospho-beta-glucosidase (EC 3.2.1.86), encoded by Latilactobacillus_sakei_ELA214391__testmultiplegenomes.RAST.CDS.1643.
- D-Glucose 6-phosphate <=> D-Fructose 6-phosphate in the cytosol. Glucose-6-Phosphate Isomerase (EC 5.3.1.9), encoded by Latilactobacillus_sakei_ELA214391__testmultiplegenomes.RAST.CDS.2031 or Latilactobacillus_sakei_ELA214391__testmultiplegenomes.RAST.CDS.1236 or Latilactobacillus_sakei_ELA214391__testmultiplegenomes.RAST.CDS.2000 or Latilactobacillus_sakei_ELA214391__testmultiplegenomes.RAST.CDS.2032 or Latilactobacillus_sakei_ELA214391__testmultiplegenomes.RAST.CDS.1999.
- beta-D-glucose 6-phosphate <=> D-Fructose 6-phosphate in the cytosol. beta-D-Glucose 6-phosphate ketol-isomerase (EC 5.3.1.9), encoded by Latilactobacillus_sakei_ELA214391__testmultiplegenomes.RAST.CDS.1236 or Latilactobacillus_sakei_ELA214391__testmultiplegenomes.RAST.CDS.2031 or Latilactobacillus_sakei_ELA214391__testmultiplegenomes.RAST.CDS.1999 or Latilactobacillus_sakei_ELA214391__testmultiplegenomes.RAST.CDS.2000 or Latilactobacillus_sakei_ELA214391__testmultiplegenomes.RAST.CDS.2032.
- ATP + D-Fructose 6-phosphate => ADP + D-Fructose 1,6-bisphosphate + H+ in the cytosol. Phosphofructokinase (EC 2.7.1.11), encoded by Latilactobacillus_sakei_ELA214391__testmultiplegenomes.RAST.CDS.1088.
- D-Fructose 1,6-bisphosphate <=> Dihydroxyacetone phosphate + Glyceraldehyde 3-phosphate in the cytosol. Fructose-Bisphosphate Aldolase (EC 4.1.2.13), encoded by Latilactobacillus_sakei_ELA214391__testmultiplegenomes.RAST.CDS.1640.
- Dihydroxyacetone phosphate <=> Glyceraldehyde 3-phosphate in the cytosol. Triose-Phosphate Isomerase (EC 5.3.1.1), encoded by Latilactobacillus_sakei_ELA214391__testmultiplegenomes.RAST.CDS.675.
- Glyceraldehyde 3-phosphate + NAD+ + phosphate <=> 3-Phospho-D-glyceroyl phosphate + H+ + NADH in the cytosol. Glyceraldehyde-3-Phosphate Dehydrogenase (EC 1.2.1.12, 1.2.1.59), encoded by Latilactobacillus_sakei_ELA214391__testmultiplegenomes.RAST.CDS.673.
- 3-Phospho-D-glyceroyl phosphate + H2O => 3-Phospho-D-glycerate + H+ + phosphate in the cytosol. Acylphosphatase (EC 3.6.1.7), encoded by Latilactobacillus_sakei_ELA214391__testmultiplegenomes.RAST.CDS.1491.
- 3-Phospho-D-glycerate + ATP <=> 3-Phospho-D-glyceroyl phosphate + ADP in the cytosol. Phosphoglycerate Kinase (EC 2.7.2.3), encoded by Latilactobacillus_sakei_ELA214391__testmultiplegenomes.RAST.CDS.674.
- D-Glycerate 2-phosphate <=> 3-Phospho-D-glycerate in the cytosol. Phosphoglycerate Mutase (EC 5.4.2.1, 5.4.2.11, 5.4.2.12), encoded by Latilactobacillus_sakei_ELA214391__testmultiplegenomes.RAST.CDS.216 or Latilactobacillus_sakei_ELA214391__testmultiplegenomes.RAST.CDS.116.
- D-Fructose 1,6-bisphosphate + H2O => D-Fructose 6-phosphate + phosphate in the cytosol. Fructose-Bisphosphatase (EC 3.1.3.11), encoded by Latilactobacillus_sakei_ELA214391__testmultiplegenomes.RAST.CDS.1899.
- H2O + Salicin 6-phosphate => 2-(Hydroxymethyl)phenol + beta-D-glucose 6-phosphate in the cytosol. Salicin 6 phosphate glucohydrolase, encoded by Latilactobacillus_sakei_ELA214391__testmultiplegenomes.RAST.CDS.1643.
- beta D-Glucose 1-phosphate <=> beta-D-glucose 6-phosphate in the cytosol. phosphoglucomutase, encoded by Latilactobacillus_sakei_ELA214391__testmultiplegenomes.RAST.CDS.2095 or Latilactobacillus_sakei_ELA214391__testmultiplegenomes.RAST.CDS.2070.
- Arbutin 6-phosphate + H2O => D-Glucose 6-phosphate + Hydroquinone in the cytosol. Arbutin 6-phosphate glucohydrolase (EC 3.2.1.86), encoded by Latilactobacillus_sakei_ELA214391__testmultiplegenomes.RAST.CDS.1643.
- Arbutin 6-phosphate + H2O => beta-D-glucose 6-phosphate + Hydroquinone in the cytosol. Arbutin 6-phosphate glucohydrolase, encoded by Latilactobacillus_sakei_ELA214391__testmultiplegenomes.RAST.CDS.1643.
- Ethanol + NAD+ <=> Acetaldehyde + H+ + NADH in the cytosol. alcohol dehydrogenase (ethanol) (EC 1.1.1.1, 1.1.1.71), encoded by Latilactobacillus_sakei_ELA214391__testmultiplegenomes.RAST.CDS.293 or Latilactobacillus_sakei_ELA214391__testmultiplegenomes.RAST.CDS.985 or Latilactobacillus_sakei_ELA214391__testmultiplegenomes.RAST.CDS.1818 or Latilactobacillus_sakei_ELA214391__testmultiplegenomes.RAST.CDS.570 or Latilactobacillus_sakei_ELA214391__testmultiplegenomes.RAST.CDS.409.
- 6-Phospho-beta-D-glucosyl-(1,4)-D-glucose + H2O => D-Glucose 6-phosphate + D-glucose in the cytosol. 6-phospho-beta-glucosidase, encoded by Latilactobacillus_sakei_ELA214391__testmultiplegenomes.RAST.CDS.1643.
- beta D-glucose <=> D-glucose in the cytosol. aldose 1-epimerase (glucose), reversible, encoded by Latilactobacillus_sakei_ELA214391__testmultiplegenomes.RAST.CDS.2096 or Latilactobacillus_sakei_ELA214391__testmultiplegenomes.RAST.CDS.2069 or Latilactobacillus_sakei_ELA214391__testmultiplegenomes.RAST.CDS.835.
- ATP + D-glucose => ADP + D-Glucose 6-phosphate + H+ in the cytosol. Hexokinase (D-Glucose:ATP) (EC 2.7.1.1, 2.7.1.2), encoded by Latilactobacillus_sakei_ELA214391__testmultiplegenomes.RAST.CDS.1440.
- D-Glycerate 2-phosphate <=> H2O + Phosphoenolpyruvate in the cytosol. Enolase (EC 4.2.1.11), encoded by Latilactobacillus_sakei_ELA214391__testmultiplegenomes.RAST.CDS.676.
- ADP + H+ + Phosphoenolpyruvate => ATP + Pyruvate in the cytosol. Pyruvate Kinase (EC 2.7.1.40), encoded by Latilactobacillus_sakei_ELA214391__testmultiplegenomes.RAST.CDS.1087.
- L-lactate + NAD+ <=> H+ + NADH + Pyruvate in the cytosol. L-Lactate Dehydrogenase (EC 1.1.1.27), encoded by Latilactobacillus_sakei_ELA214391__testmultiplegenomes.RAST.CDS.474 or Latilactobacillus_sakei_ELA214391__testmultiplegenomes.RAST.CDS.1723.
- ATP + phosphate + Pyruvate => AMP + H+ + Phosphoenolpyruvate + Diphosphate in the cytosol. Pyruvate,phosphate dikinase. (EC 2.7.9.1), encoded by Latilactobacillus_sakei_ELA214391__testmultiplegenomes.RAST.CDS.1196.
- GDP + H+ + Phosphoenolpyruvate => GTP + Pyruvate in the cytosol. GTP:Pyruvate O2-Phosphotransferase, encoded by Latilactobacillus_sakei_ELA214391__testmultiplegenomes.RAST.CDS.1087.
- CDP + H+ + Phosphoenolpyruvate => CTP + Pyruvate in the cytosol. CTP:Pyruvate O2-Phosphotransferase, encoded by Latilactobacillus_sakei_ELA214391__testmultiplegenomes.RAST.CDS.1087.
- H+ + Phosphoenolpyruvate + UDP => Pyruvate + UTP in the cytosol. UTP:Pyruvate O2-Phosphotransferase, encoded by Latilactobacillus_sakei_ELA214391__testmultiplegenomes.RAST.CDS.1087.
- dADP + H+ + Phosphoenolpyruvate => dATP + Pyruvate in the cytosol. DATP:Pyruvate O2-Phosphotransferase (EC 2.7.1.40), encoded by Latilactobacillus_sakei_ELA214391__testmultiplegenomes.RAST.CDS.1087.
- dGDP + H+ + Phosphoenolpyruvate => dGTP + Pyruvate in the cytosol. DATP:Pyruvate O2-Phosphotransferase, encoded by Latilactobacillus_sakei_ELA214391__testmultiplegenomes.RAST.CDS.1087.
- ATP + D-Fructose 1-phosphate => ADP + D-Fructose 1,6-bisphosphate + H+ in the cytosol. fructose-1-phosphate kinase (EC 2.7.1.56), encoded by Latilactobacillus_sakei_ELA214391__testmultiplegenomes.RAST.CDS.1103.
- S-Acetyldihydrolipoamide + CoA <=> Acetyl-CoA + dihydrolipoamide in the cytosol. pyruvate dehydrogenase (dihydrolipoamide) reversible (EC 2.3.1.12, 2.3.1.168), encoded by Latilactobacillus_sakei_ELA214391__testmultiplegenomes.RAST.CDS.1137.
- dihydrolipoamide + NAD+ => H+ + lipoamide + NADH in the cytosol. pyruvate dehydrogenase (dihydrolipoamide dehydrogenase), encoded by Latilactobacillus_sakei_ELA214391__testmultiplegenomes.RAST.CDS.1136.
- ATP + D-Tagatose 6-phosphate => ADP + H+ + D-Tagatose 1,6-biphosphate in the cytosol. Phosphofructokinase (EC 2.7.1.11, 2.7.1.144, 2.7.1.56), encoded by Latilactobacillus_sakei_ELA214391__testmultiplegenomes.RAST.CDS.1088.